AGORA2 Acinetobacter baumannii TCDC AB0715: Heme synthesis
Organism: Acinetobacter baumannii TCDC AB0715
9 reactions and 8 genes.

1. Ferrochelatase, Cytosol
   Fe2+ + Protoporphyrin → 2 proton + Protoheme  (cytosol)
   Genes: Acinetobacter_baumannii_TCDC_AB0715__.RAST.CDS.447

2. Heme O synthase, EC 2.5.1.-
   Farnesyl diphosphate + Water + Protoheme → Heme O + Diphosphate  (cytosol)
   Genes: Acinetobacter_baumannii_TCDC_AB0715__.RAST.CDS.2686

3. glutamate-1-semialdehyde aminotransferase, EC 5.4.3.8
   L-Glutamate 1-semialdehyde ⇌ 5-Amino-4-oxopentanoate  (cytosol)
   Genes: Acinetobacter_baumannii_TCDC_AB0715__.RAST.CDS.3052

4. Porphobilinogen Synthase, EC 4.2.1.24
   2 5-Amino-4-oxopentanoate → 2 Water + proton + Porphobilinogen  (cytosol)
   Genes: Acinetobacter_baumannii_TCDC_AB0715__.RAST.CDS.922

5. Hydroxymethylbilane Synthase, EC 2.5.1.61, 4.3.1.8
   Water + 4 Porphobilinogen → Hydroxymethylbilane + 4 Ammonium  (cytosol)
   Genes: Acinetobacter_baumannii_TCDC_AB0715__.RAST.CDS.338

6. Uroporphyrinogen-Iii Synthase, EC 4.2.1.75
   Hydroxymethylbilane → Water + Uroporphyrinogen III  (cytosol)
   Genes: Acinetobacter_baumannii_TCDC_AB0715__.RAST.CDS.339

7. Uroporphyrinogen Decarboxylase (Uroporphyrinogen Iii), EC 4.1.1.37
   4 proton + Uroporphyrinogen III → 4 Carbon dioxide + Coproporphyrinogen III  (cytosol)
   Genes: Acinetobacter_baumannii_TCDC_AB0715__.RAST.CDS.2948

8. Coproporphyrinogen Oxidase (O2 Required), EC 1.3.3.3
   Coproporphyrinogen III + 2 proton + O2 → 2 Carbon dioxide + 2 Water + Protoporphyrinogen IX  (cytosol)
   Genes: Acinetobacter_baumannii_TCDC_AB0715__.RAST.CDS.3675

9. uroporphyrinogen decarboxylase (uroporphyrinogen I), EC 4.1.1.37
   UroporphyrinogenI + 4 proton → 4 Carbon dioxide + Coproporphyrinogen I  (cytosol)
   Genes: Acinetobacter_baumannii_TCDC_AB0715__.RAST.CDS.2948